One subsystem of AGORA2 Clostridium difficile CD196, a genome-scale metabolic model of Clostridium difficile CD196, version 2.01: 53 reactions and 34 genes.

1. 2,3-Cyclic UMP 3-nucleotidohydrolase, EC 3.1.4.16
   2,3-cyclic UMP(1-) + Water -> 3-UMP(2-) + proton  (cytosol)
   Genes: 645462.11.peg.217 or 645462.11.peg.676 or 645462.11.peg.675
   MetaNetX MNXR34

2. 2,3-Cyclic CMP 3-nucleotidohydrolase, EC 3.1.4.16
   2,3-Cyclic CMP + Water -> 3-cmp + proton  (cytosol)
   Genes: 645462.11.peg.217 or 645462.11.peg.676 or 645462.11.peg.675
   MetaNetX MNXR35

3. 2,3-Cyclic AMP 3-nucleotidohydrolase, EC 3.1.4.16
   2,3-Cyclic AMP + Water -> 3-AMP(2-) + proton  (cytosol)
   Genes: 645462.11.peg.217 or 645462.11.peg.676 or 645462.11.peg.675
   MetaNetX MNXR36

4. 2,3-Cyclic GMP 3-nucleotidohydrolase, EC 3.1.4.16
   2,3-Cyclic GMP + Water -> 3-GMP + proton  (cytosol)
   Genes: 645462.11.peg.217 or 645462.11.peg.676 or 645462.11.peg.675
   MetaNetX MNXR37

5. Adenylate Kinase, EC 2.7.4.3
   AMP + ATP <-> 2 ADP  (cytosol)
   Genes: 645462.3.102_17.peg
   Rhea 12976; KEGG R00127; MetaNetX MNXR95450

6. adenylate kinase (dTTP)
   AMP + dTTP <-> ADP + dTDP  (cytosol)
   Genes: 645462.3.102_17.peg

7. adenylate kinase (Inorganic triphosphate), EC 2.7.4.3
   AMP + triphosphate(5-) <-> ADP + Diphosphate  (cytosol)
   Genes: 645462.11.peg.103
   MetaNetX MNXR480

8. Adentylate Kinase (GTP), EC 2.7.4.10, 2.7.4.4
   AMP + GTP <-> ADP + GDP  (cytosol)
   Genes: 645462.3.102_17.peg
   MetaNetX MNXR95452

9. adenylate kinase (CTP)
   AMP + CTP <-> ADP + CDP  (cytosol)
   Genes: 645462.3.102_17.peg

10. Cytidylate Kinase (CMP), EC 2.7.4.14, 2.7.4.25
   ATP + CMP <-> ADP + CDP  (cytosol)
   Genes: 645462.11.peg.1846
   Rhea 11603; KEGG R00512; MetaNetX MNXR97047

11. Ribonucleoside-Diphosphate Reductase (CDP), EC 1.17.4.1
   CDP + Reduced thioredoxin -> dCDP + Water + Oxidized thioredoxin  (cytosol)
   Genes: 645462.11.peg.2947 and 645462.11.peg.2946
   KEGG R02024; MetaNetX MNXR104064

12. adenylate kinase (dCTP)
   AMP + dCTP <-> ADP + dCDP  (cytosol)
   Genes: 645462.3.102_17.peg

13. Cytidylate Kinase (dCMP), EC 2.7.4.13, 2.7.4.14, 2.7.4.25
   ATP + dCMP <-> ADP + dCDP  (cytosol)
   Genes: 645462.11.peg.1846
   Rhea 25097; KEGG R01665; MetaNetX MNXR97053

14. ADPribose Diphosphatase, EC 3.6.1.13
   ADPribose + Water -> AMP + 2 proton + alpha-D-Ribose 5-phosphate  (cytosol)
   Genes: 645462.11.peg.1131 or 645462.11.peg.1792
   MetaNetX MNXR95480

15. Adenylosuccinate Synthase, EC 6.3.4.4
   L-aspartate + GTP + IMP -> N6-(1,2-Dicarboxyethyl)-AMP + GDP + 2 proton + hydrogenphosphate  (cytosol)
   Genes: 645462.3.3642.peg
   Rhea 15756; KEGG R01135; MetaNetX MNXR95495

16. 3, 5-Bisphosphate Nucleotidase, EC 3.1.3.7, 3.1.3.97
   Water + adenosine 3,5-bismonophosphate(4-) -> AMP + hydrogenphosphate  (cytosol)
   Rhea 10043; KEGG R00188; MetaNetX MNXR96321

17. ATPcytidine 5-Phosphotransferase, EC 2.7.1.213, 2.7.1.48
   ATP + Cytidine -> ADP + CMP + proton  (cytosol)
   Genes: 645462.11.peg.521
   Rhea 24677; KEGG R00513; MetaNetX MNXR97041

18. cytidine kinase (GTP), EC 2.7.1.213, 2.7.1.48
   Cytidine + GTP -> CMP + GDP + proton  (cytosol)
   Genes: 645462.11.peg.521
   Rhea 28165; KEGG R00517; MetaNetX MNXR97042

19. ITPcytidine 5-phosphotransferase, EC 2.7.4.14
   Cytidine + ITP(3-) -> CMP + proton + IDP(3-)  (cytosol)
   Genes: 645462.11.peg.1846
   MetaNetX MNXR73711

20. UTPcytidine 5-phosphotransferase, EC 2.7.1.48
   Cytidine + UTP -> CMP + proton + UDP  (cytosol)
   Genes: 645462.11.peg.521
   MetaNetX MNXR73672

21. Deoxyguanylate Kinase (dGMP:ATP), EC 2.7.4.12, 2.7.4.13, 2.7.4.8
   ATP + dGMP <-> ADP + dGDP  (cytosol)
   Genes: 645462.11.peg.2583
   Rhea 12700; KEGG R02090; MetaNetX MNXR97320

22. adenylate kinase (dGTP)
   AMP + dGTP <-> ADP + dGDP  (cytosol)
   Genes: 645462.3.102_17.peg

23. Deoxyuridine Phosphorylase, EC 2.4.2.1, 2.4.2.2, 2.4.2.3, 2.4.2.4
   Deoxyuridine + hydrogenphosphate <-> 2-Deoxy-D-ribose 1-phosphate + uracil  (cytosol)
   Genes: 645462.11.peg.1135
   Rhea 22827; KEGG R02484; MetaNetX MNXR97818

24. IMP Dehydrogenase, EC 1.1.1.205
   Water + IMP + Nicotinamide adenine dinucleotide -> proton + Nicotinamide adenine dinucleotide - reduced + Xanthosine 5-phosphate  (cytosol)
   Genes: 645462.3.213_19.peg
   Rhea 11711; KEGG R01130; MetaNetX MNXR100830

25. GMP Synthase, EC 6.3.5.2
   ATP + L-glutamine + Water + Xanthosine 5-phosphate -> AMP + L-glutamate + GMP + 2 proton + Diphosphate  (cytosol)
   Genes: 645462.3.2285_17.peg
   Rhea 11683; KEGG R01231; MetaNetX MNXR100384

26. Guanylate Kinase (GMP:ATP), EC 2.7.4.8
   ATP + GMP <-> ADP + GDP  (cytosol)
   Genes: 645462.11.peg.2583
   Rhea 20783; KEGG R00332; MetaNetX MNXR100144

27. guanylate kinase (GMPdATP), EC 2.7.4.8
   dATP + GMP <-> dADP + GDP  (cytosol)
   Genes: 645462.11.peg.2583
   MetaNetX MNXR69139

28. adenylate kinase (dATP)
   AMP + dATP <-> ADP + dADP  (cytosol)
   Genes: 645462.3.102_17.peg

29. ATP:AMP Phosphotransferase Ec:2.7.4.11
   ATP + dAMP(2-) <-> ADP + dADP  (cytosol)
   Genes: 645462.11.peg.103
   MetaNetX MNXR68634

30. 5-Nucleotidase (GMP), EC 3.1.3.5
   GMP + Water -> Guanosine + hydrogenphosphate  (cytosol)
   Genes: 645462.11.peg.2530
   Rhea 27717; KEGG R01227; MetaNetX MNXR100381

31. 5-Nucleotidase (XMP), EC 3.1.3.5
   Water + Xanthosine 5-phosphate -> hydrogenphosphate + xanthosine  (cytosol)
   Genes: 645462.11.peg.2530
   Rhea 28533; KEGG R02719; MetaNetX MNXR102029

32. Purine-Nucleoside Phosphorylase (Xanthosine), EC 2.4.2.-, 2.4.2.1
   hydrogenphosphate + xanthosine <-> alpha-D-Ribose 1-phosphate + Xanthine  (cytosol)
   Genes: 645462.11.peg.1135
   Rhea 27641; KEGG R02297; MetaNetX MNXR103349

33. Purine-Nucleoside Phosphorylase (Adenosine), EC 2.4.2.1
   Adenosine + hydrogenphosphate <-> Adenine + alpha-D-Ribose 1-phosphate  (cytosol)
   Genes: 645462.11.peg.1135
   Rhea 27645; KEGG R01561; MetaNetX MNXR103343

34. adenine deaminase, EC 3.5.4.2
   Adenine + Water + proton -> Hypoxanthine + Ammonium  (cytosol)
   Genes: 645462.11.peg.1850
   Rhea 23691; KEGG R01244; MetaNetX MNXR95443

35. hypoxanthine dehydrogenase, EC 1.17.1.4
   Water + Hypoxanthine + Nicotinamide adenine dinucleotide -> proton + Nicotinamide adenine dinucleotide - reduced + Xanthine  (cytosol)
   Genes: (645462.11.peg.2063 or 645462.11.peg.2057 or 645462.11.peg.2084) or (645462.11.peg.3179 or 645462.11.peg.2070) or (645462.11.peg.2083 or 645462.11.peg.2064 or 645462.11.peg.3179 or 645462.11.peg.2071)
   Rhea 24673; KEGG R01768; MetaNetX MNXR100747

36. 5-Nucleotidase (dAMP), EC 3.1.3.5, 3.1.3.89
   dAMP(2-) + Water -> 2-deoxyadenosine + hydrogenphosphate  (cytosol)
   Genes: 645462.11.peg.2530
   Rhea 29374; KEGG R02088; MetaNetX MNXR102036

37. Deoxyadenosine Deaminase, EC 3.5.4.4
   2-deoxyadenosine + Water + proton -> Deoxyinosine + Ammonium  (cytosol)
   Genes: 645462.11.peg.1769
   Rhea 28193; KEGG R02556; MetaNetX MNXR97076

38. 5-Nucleotidase (AMP), EC 3.1.3.5
   AMP + Water -> Adenosine + hydrogenphosphate  (cytosol)
   Genes: 645462.11.peg.2530
   Rhea 29378; KEGG R00183; MetaNetX MNXR102037

39. 5-Nucleotidase (dGMP), EC 3.1.3.5, 3.1.3.89
   dGMP + Water -> Deoxyguanosine + hydrogenphosphate  (cytosol)
   Genes: 645462.11.peg.2530
   Rhea 29382; KEGG R01968; MetaNetX MNXR102038

40. Ribonucleoside-Diphosphate Reductase (ADP), EC 1.17.4.1
   ADP + Reduced thioredoxin -> dADP + Water + Oxidized thioredoxin  (cytosol)
   Genes: 645462.11.peg.2947 and 645462.11.peg.2946
   KEGG R02017; MetaNetX MNXR104060

41. Ribonucleoside-Diphosphate Reductase (GDP), EC 1.17.4.1
   GDP + Reduced thioredoxin -> dGDP + Water + Oxidized thioredoxin  (cytosol)
   Genes: 645462.11.peg.2947 and 645462.11.peg.2946
   KEGG R02019; MetaNetX MNXR104062

42. Ribonucleoside-Diphosphate Reductase (UDP), EC 1.17.4.1
   Reduced thioredoxin + UDP -> dUDP + Water + Oxidized thioredoxin  (cytosol)
   Genes: 645462.11.peg.2947 and 645462.11.peg.2946
   KEGG R02018; MetaNetX MNXR104066

43. adenylate kinase (dUTP)
   AMP + dUTP <-> ADP + dUDP  (cytosol)
   Genes: 645462.3.102_17.peg

44. ATP:dUMP Phosphotransferase, EC 3.2.1.18
   ATP + dUMP <-> ADP + dUDP  (cytosol)
   Genes: 645462.11.peg.2128
   MetaNetX MNXR70065

45. ribonucleoside-triphosphate reductase (ATP), EC 1.17.4.2
   ATP + Reduced thioredoxin -> dATP + Water + Oxidized thioredoxin  (cytosol)
   Genes: 645462.11.peg.122
   KEGG R02014; MetaNetX MNXR104070

46. ribonucleoside-triphosphate reductase (GTP), EC 1.17.4.2
   GTP + Reduced thioredoxin -> dGTP + Water + Oxidized thioredoxin  (cytosol)
   Genes: 645462.11.peg.122
   KEGG R02020; MetaNetX MNXR104073

47. ribonucleoside-triphosphate reductase (CTP), EC 1.17.4.2
   CTP + Reduced thioredoxin -> dCTP + Water + Oxidized thioredoxin  (cytosol)
   Genes: 645462.11.peg.122
   KEGG R02022; MetaNetX MNXR104076

48. ribonucleoside-triphosphate reductase (UTP), EC 1.17.4.2
   Reduced thioredoxin + UTP -> dUTP + Water + Oxidized thioredoxin  (cytosol)
   Genes: 645462.11.peg.122
   KEGG R02023; MetaNetX MNXR104079

49. Sulfate Adenylyltransferase, EC 2.7.7.4
   ATP + proton + sulfate -> 5-adenylyl sulfate(2-) + Diphosphate  (cytosol)
   Genes: 645462.3.1704_4.peg or 645462.3.1705_11.peg
   KEGG R00529; MetaNetX MNXR104240

50. Thymidylate Synthase, EC 2.1.1.45
   dUMP + 5,10-Methylenetetrahydrofolate -> 7,8-Dihydrofolate + dTMP  (cytosol)
   Genes: 645462.3.57_20.peg
   KEGG R02101; MetaNetX MNXR104889

51. DTMP Kinase, EC 2.7.4.12, 2.7.4.13, 2.7.4.9
   ATP + dTMP -> ADP + dTDP  (cytosol)
   Genes: 645462.11.peg.3554 or 645462.11.peg.1578
   Rhea 13520; KEGG R02094; MetaNetX MNXR97804

52. UMP Kinase, EC 2.7.4.14, 2.7.4.22, 2.7.4.4
   ATP + UMP <-> ADP + UDP  (cytosol)
   Genes: 645462.11.peg.2128
   KEGG R00158; MetaNetX MNXR105118

53. Uridine triphosphate:AMP phosphotransferase, EC 2.7.4.10
   AMP + UTP <-> ADP + UDP  (cytosol)
   Genes: 645462.3.102_17.peg
   MetaNetX MNXR73615

Subsystem: Nucleotide interconversion